Y7 (cnapy-org/metabolic-pathway-maps): Reactions with no subsystem (part 11 of 11)
Organism: an organism or community that the file does not name
2210 reactions.

1977. peroxisomal acyl-CoA thioesterase (r_0848)
   H2O + myristoyl-CoA => CoA + H+ + myristate  (peroxisome)

1978. acyl-CoA oxidase (tetradecanoyl-CoA) (r_0125)
   myristoyl-CoA + oxygen => hydrogen peroxide + trans-tetradec-2-enoyl-CoA  (peroxisome)

1979. 2-enoyl-CoA hydratase (3-hydroxytetradecanoyl-CoA) (r_2250)
   H2O + trans-tetradec-2-enoyl-CoA => (R)-3-hydroxytetradecanoyl-CoA  (peroxisome)

1980. 3-hydroxyacyl-CoA dehydrogenase (3-oxotetradecanoyl-CoA) (r_0057)
   (R)-3-hydroxytetradecanoyl-CoA + NAD => 3-oxotetradecanoyl-CoA + H+ + NADH  (peroxisome)

1981. acetyl-CoA C-acyltransferase (lauroyl-CoA) (r_0105)
   3-oxotetradecanoyl-CoA + CoA => acetyl-CoA + lauroyl-CoA  (peroxisome)

1982. peroxisomal acyl-CoA thioesterase (r_0845)
   H2O + lauroyl-CoA => CoA + H+ + laurate  (peroxisome)

1983. fatty-acid--CoA ligase (dodecanoate) (r_0400)
   ATP + CoA + laurate <=> AMP + diphosphate + lauroyl-CoA  (peroxisome)

1984. acyl-CoA oxidase (dodecanoyl-CoA) (r_0121)
   lauroyl-CoA + oxygen => hydrogen peroxide + trans-dodec-2-enoyl-CoA  (peroxisome)

1985. 2-enoyl-CoA hydratase (3-hydroxydodecanoyl-CoA) (r_2249)
   H2O + trans-dodec-2-enoyl-CoA => (R)-3-hydroxylauroyl-CoA  (peroxisome)

1986. 3-hydroxyacyl-CoA dehydrogenase (3-oxododecanoyl-CoA) (r_2267)
   (R)-3-hydroxylauroyl-CoA + NAD => 3-oxolauroyl-CoA + H+ + NADH  (peroxisome)

1987. acetyl-CoA C-acyltransferase (decanoyl-CoA) (r_0107)
   3-oxolauroyl-CoA + CoA => acetyl-CoA + decanoyl-CoA  (peroxisome)

1988. peroxisomal acyl-CoA thioesterase (r_0844)
   decanoyl-CoA + H2O => CoA + decanoate + H+  (peroxisome)

1989. fatty-acid--CoA ligase (decanoate) (r_0399)
   ATP + CoA + decanoate <=> AMP + decanoyl-CoA + diphosphate  (peroxisome)

1990. acyl-CoA oxidase (decanoyl-CoA) (r_0120)
   decanoyl-CoA + oxygen => hydrogen peroxide + trans-dec-2-enoyl-CoA  (peroxisome)

1991. 2-enoyl-CoA hydratase (3-hydroxydecanoyl-CoA) (r_2248)
   H2O + trans-dec-2-enoyl-CoA => (R)-3-hydroxydecanoyl-CoA  (peroxisome)

1992. 3-hydroxyacyl-CoA dehydrogenase (3-oxodecanoyl-CoA) (r_2266)
   (R)-3-hydroxydecanoyl-CoA + NAD => 3-oxodecanoyl-CoA + H+ + NADH  (peroxisome)

1993. acetyl-CoA C-acyltransferase (octanoyl-CoA) (r_0106)
   3-oxodecanoyl-CoA + CoA => acetyl-CoA + octanoyl-CoA  (peroxisome)

1994. acyl-CoA oxidase (octanoyl-CoA) (r_2238)
   octanoyl-CoA + oxygen => hydrogen peroxide + trans-oct-2-enoyl-CoA  (peroxisome)

1995. 2-enoyl-CoA hydratase (3-hydroxyoctanoyl-CoA) (r_2256)
   H2O + trans-oct-2-enoyl-CoA => (R)-3-hydroxyoctanoyl-CoA  (peroxisome)

1996. 3-hydroxyacyl-CoA dehydrogenase (3-oxooctanoyl-CoA) (r_2273)
   NAD + (R)-3-hydroxyoctanoyl-CoA => H+ + NADH + 3-oxooctanoyl-CoA  (peroxisome)

1997. acetyl-CoA C-acyltransferase (hexanoyl-CoA) (r_2285)
   CoA + 3-oxooctanoyl-CoA => acetyl-CoA + hexanoyl-CoA  (peroxisome)

1998. acyl-CoA oxidase (hexanoyl-CoA) (r_2237)
   oxygen + hexanoyl-CoA => hydrogen peroxide + trans-hex-2-enoyl-CoA  (peroxisome)

1999. 2-enoyl-CoA hydratase (3-hydroxyhexanoyl-CoA) (r_2255)
   H2O + trans-hex-2-enoyl-CoA => (R)-3-hydroxyhexanoyl-CoA  (peroxisome)

2000. 3-hydroxyacyl-CoA dehydrogenase (3-oxohexanoyl-CoA) (r_2272)
   NAD + (R)-3-hydroxyhexanoyl-CoA => H+ + NADH + 3-oxohexanoyl-CoA  (peroxisome)

2001. acetyl-CoA C-acyltransferase (butanoyl-CoA) (r_2284)
   CoA + 3-oxohexanoyl-CoA => acetyl-CoA + butanoyl-CoA  (peroxisome)

2002. acyl-CoA oxidase (butanoyl-CoA) (r_2236)
   oxygen + butanoyl-CoA => hydrogen peroxide + trans-but-2-enoyl-CoA  (peroxisome)

2003. 2-enoyl-CoA hydratase (3-hydroxybutanoyl-CoA) (r_2254)
   H2O + trans-but-2-enoyl-CoA => (R)-3-hydroxybutanoyl-CoA  (peroxisome)

2004. 3-hydroxyacyl-CoA dehydrogenase (3-oxobutanoyl-CoA) (r_2271)
   NAD + (R)-3-hydroxybutanoyl-CoA => H+ + NADH + acetoacetyl-CoA  (peroxisome)

2005. acetyl-CoA C-acyltransferase (acetyl-CoA) (r_2283)
   CoA + acetoacetyl-CoA => 2 acetyl-CoA  (peroxisome)

2006. peroxisomal acyl-CoA thioesterase (4:0) (r_2232)
   H2O + butanoyl-CoA => CoA + H+ + butyrate  (peroxisome)

2007. peroxisomal acyl-CoA thioesterase (6:0) (r_2233)
   H2O + hexanoyl-CoA => CoA + H+ + hexanoate  (peroxisome)

2008. peroxisomal acyl-CoA thioesterase (r_0850)
   H2O + octanoyl-CoA => CoA + H+ + octanoate  (peroxisome)

2009. fatty-acid--CoA ligase (octanoate) (r_0410)
   ATP + CoA + octanoate <=> AMP + diphosphate + octanoyl-CoA  (peroxisome)

2010. adenylate kinase (GTP) (r_0150)
   AMP + GTP <=> ADP + GDP  (mitochondrion)

2011. ADP deamination (r_1724)
   ADP + H+ + H2O => ammonium + IDP  (cytoplasm)

2012. nucleoside diphosphatase (r_0793)
   H2O + IDP => H+ + IMP + phosphate  (cytoplasm)

2013. nucleoside diphosphate kinase (r_0801)
   ATP + IDP => ADP + ITP  (cytoplasm)

2014. nucleoside triphosphatase (r_0807)
   H2O + ITP => H+ + IDP + phosphate  (cytoplasm)

2015. ATP deamination (r_1722)
   ATP + H+ + H2O => ammonium + ITP  (cytoplasm)

2016. PI 4,5-P2 phosphatase (1-18:0, 2-16:1), cytoplasm (r_3202)
   H2O + 1-phosphatidyl-1D-myo-inositol 4,5-bisphosphate (1-18:0, 2-16:1) => phosphate + 1-phosphatidyl-1D-myo-inositol 4-phosphate (1-18:0, 2-16:1)  (cytoplasm)

2017. PI 4-P phosphatase (1-18:0, 2-16:1), cytoplasm (r_3154)
   H2O + 1-phosphatidyl-1D-myo-inositol 4-phosphate (1-18:0, 2-16:1) => phosphate + 1-phosphatidyl-1D-myo-inositol (1-18:0, 2-16:1)  (cytoplasm)

2018. glucan 1,4-alpha-glucosidase, vacuole (r_0464)
   glycogen + H2O => D-glucose  (vacuole)

2019. IPS phospholipase C (r_0609)
   H2O + inositol phosphomannosylinositol phosphoceramide B' (C26) => ceramide-2' (C26) + mannose-(1D-myo-inositol 1-phosphate)2  (endoplasmic reticulum)

2020. IPS phospholipase C (r_0608)
   H2O + inositol phosphomannosylinositol phosphoceramide B' (C24) => ceramide-2' (C24) + mannose-(1D-myo-inositol 1-phosphate)2  (endoplasmic reticulum)

2021. isa MIPC (r_1531)
   mannosylinositol phosphorylceramide C (C24) => 0.964286 mannosylinositol phosphorylceramide  (mitochondrion)

2022. IPS phospholipase C (r_0601)
   H2O + mannosylinositol phosphorylceramide B (C26) => ceramide-2 (C26) + mannose-1D-myo-inositol 1-phosphate  (endoplasmic reticulum)

2023. IPS phospholipase C (r_0600)
   H2O + mannosylinositol phosphorylceramide B (C24) => ceramide-2 (C24) + mannose-1D-myo-inositol 1-phosphate  (endoplasmic reticulum)

2024. IPS phospholipase C (r_0603)
   H2O + mannosylinositol phosphorylceramide C (C26) => ceramide-3 (C26) + mannose-1D-myo-inositol 1-phosphate  (endoplasmic reticulum)

2025. IPS phospholipase C (r_0602)
   H2O + mannosylinositol phosphorylceramide C (C24) => ceramide-3 (C24) + mannose-1D-myo-inositol 1-phosphate  (endoplasmic reticulum)

2026. IPS phospholipase C (r_0605)
   H2O + mannosylinositol phosphorylceramide D (C26) => ceramide-4 (C26) + mannose-1D-myo-inositol 1-phosphate  (endoplasmic reticulum)

2027. IPS phospholipase C (r_0604)
   H2O + mannosylinositol phosphorylceramide D (C24) => ceramide-4 (C24) + mannose-1D-myo-inositol 1-phosphate  (endoplasmic reticulum)

2028. IPS phospholipase C (r_0607)
   H2O + inositol phosphomannosylinositol phosphoceramide A (C26) => ceramide-1 (C26) + mannose-(1D-myo-inositol 1-phosphate)2  (endoplasmic reticulum)

2029. IPS phospholipase C (r_0606)
   H2O + inositol phosphomannosylinositol phosphoceramide A (C24) => ceramide-1 (C24) + mannose-(1D-myo-inositol 1-phosphate)2  (endoplasmic reticulum)

2030. IPS phospholipase C (r_0599)
   H2O + mannosylinositol phosphorylceramide B' (C26) => ceramide-2' (C26) + mannose-1D-myo-inositol 1-phosphate  (endoplasmic reticulum)

2031. IPS phospholipase C (r_0598)
   H2O + mannosylinositol phosphorylceramide B' (C24) => ceramide-2' (C24) + mannose-1D-myo-inositol 1-phosphate  (endoplasmic reticulum)

2032. IPS phospholipase C (r_0597)
   H2O + mannosylinositol phosphorylceramide A (C26) => ceramide-1 (C26) + mannose-1D-myo-inositol 1-phosphate  (endoplasmic reticulum)

2033. IPS phospholipase C (r_0596)
   H2O + mannosylinositol phosphorylceramide A (C24) => ceramide-1 (C24) + mannose-1D-myo-inositol 1-phosphate  (endoplasmic reticulum)

2034. 3-hexaprenyl-4,5-dihydroxybenzoate hydroxylase (r_0043)
   3-hexaprenyl-4-hydroxybenzoic acid + 0.5 oxygen => 3-hexaprenyl-4,5-dihydroxybenzoic acid  (cytoplasm)

2035. methionyl-tRNA synthetase (r_0730)
   ATP + L-methionine + tRNA(Met), mitchondrial => AMP + diphosphate + Met-tRNA(Met)  (mitochondrion)

2036. cis-prenyltransferase step 01 (r_0281)
   farnesyl diphosphate + isopentenyl diphosphate => diphosphate + geranylgeranyl diphosphate  (lipid particle)

2037. cis-prenyltransferase step 02 (r_0282)
   geranylgeranyl diphosphate + isopentenyl diphosphate => diphosphate + pentaprenyl diphosphate  (lipid particle)

2038. cis-prenyltransferase step 03 (r_0283)
   isopentenyl diphosphate + pentaprenyl diphosphate => diphosphate + hexaprenyl diphosphate  (lipid particle)

2039. cis-prenyltransferase step 04 (r_0284)
   hexaprenyl diphosphate + isopentenyl diphosphate => diphosphate + heptaprenyl diphosphate  (lipid particle)

2040. cis-prenyltransferase step 05 (r_0285)
   heptaprenyl diphosphate + isopentenyl diphosphate => diphosphate + octaprenyl diphosphate  (lipid particle)

2041. cis-prenyltransferase step 06 (r_0286)
   isopentenyl diphosphate + octaprenyl diphosphate => diphosphate + nonaprenyl diphosphate  (lipid particle)

2042. cis-prenyltransferase step 07 (r_0287)
   isopentenyl diphosphate + nonaprenyl diphosphate => decaprenyl diphosphate + diphosphate  (lipid particle)

2043. cis-prenyltransferase step 08 (r_0288)
   decaprenyl diphosphate + isopentenyl diphosphate => diphosphate + undecaprenyl diphosphate  (lipid particle)

2044. cis-prenyltransferase step 09 (r_0289)
   isopentenyl diphosphate + undecaprenyl diphosphate => diphosphate + dodecaprenyl diphosphate  (lipid particle)

2045. cis-prenyltransferase step 10 (r_0290)
   dodecaprenyl diphosphate + isopentenyl diphosphate => diphosphate + tridecaprenyl diphosphate  (lipid particle)

2046. cis-prenyltransferase step 11 (r_0291)
   isopentenyl diphosphate + tridecaprenyl diphosphate => diphosphate + tetradecaprenyl diphosphate  (lipid particle)

2047. isa dolichol (r_1363)
   tetradecaprenyl diphosphate => 0.636364 dolichol  (lipid particle)

2048. cis-prenyltransferase step 12 (r_0292)
   isopentenyl diphosphate + tetradecaprenyl diphosphate => diphosphate + pentadecaprenyl diphosphate  (lipid particle)

2049. isa dolichol (r_1364)
   pentadecaprenyl diphosphate => 0.681818 dolichol  (lipid particle)

2050. cis-prenyltransferase step 13 (r_0293)
   isopentenyl diphosphate + pentadecaprenyl diphosphate => diphosphate + hexadecaprenyl diphosphate  (lipid particle)

2051. isa dolichol (r_1365)
   hexadecaprenyl diphosphate => 0.727273 dolichol  (lipid particle)

2052. cis-prenyltransferase step 14 (r_0294)
   hexadecaprenyl diphosphate + isopentenyl diphosphate <=> diphosphate + heptadecaprenyl diphosphate  (lipid particle)

2053. isa dolichol (r_1366)
   heptadecaprenyl diphosphate => 0.772727 dolichol  (lipid particle)

2054. cis-prenyltransferase step 15 (r_0295)
   heptadecaprenyl diphosphate + isopentenyl diphosphate <=> diphosphate + octadecaprenyl diphosphate  (lipid particle)

2055. isa dolichol (r_1367)
   octadecaprenyl diphosphate => 0.818182 dolichol  (lipid particle)

2056. cis-prenyltransferase step 16 (r_0296)
   isopentenyl diphosphate + octadecaprenyl diphosphate => diphosphate + nonadecaprenyl diphosphate  (lipid particle)

2057. isa dolichol (r_1368)
   nonadecaprenyl diphosphate => 0.863636 dolichol  (lipid particle)

2058. cis-prenyltransferase step 17 (r_0297)
   isopentenyl diphosphate + nonadecaprenyl diphosphate => diphosphate + icosaprenyl diphosphate  (lipid particle)

2059. isa dolichol (r_1369)
   icosaprenyl diphosphate => 0.909091 dolichol  (lipid particle)

2060. cis-prenyltransferase step 18 (r_0298)
   icosaprenyl diphosphate + isopentenyl diphosphate => diphosphate + henicosaprenyl diphosphate  (lipid particle)

2061. cis-prenyltransferase step 19 (r_0299)
   henicosaprenyl diphosphate + isopentenyl diphosphate => diphosphate + docosaprenyl diphosphate  (lipid particle)

2062. isa dolichol (r_1371)
   docosaprenyl diphosphate => dolichol  (lipid particle)

2063. isa dolichol (r_1370)
   henicosaprenyl diphosphate => 0.954545 dolichol  (lipid particle)

2064. ribonucleoside-triphosphate reductase (ATP) (r_0970)
   ATP + TRX1 => dATP + H2O + TRX1 disulphide  (cytoplasm)

2065. IPS phospholipase C (r_0611)
   H2O + inositol phosphomannosylinositol phosphoceramide B (C26) => ceramide-2 (C26) + mannose-(1D-myo-inositol 1-phosphate)2  (endoplasmic reticulum)

2066. isa MIPC (r_1529)
   mannosylinositol phosphorylceramide B' (C24) => 0.964286 mannosylinositol phosphorylceramide  (mitochondrion)

2067. isa MIPC (r_1528)
   mannosylinositol phosphorylceramide D (C26) => mannosylinositol phosphorylceramide  (endoplasmic reticulum)

2068. leucyl-tRNA synthetase (r_0702)
   ATP + L-leucine + tRNA(Leu), mitchondrial => AMP + diphosphate + Leu-tRNA(Leu)  (mitochondrion)

2069. leukotriene A4 hydrolase (r_0703)
   H2O + leukotriene A4 <=> (5S,6S)-di-HETE  (cytoplasm)

2070. leukotriene A4 hydrolase (r_0704)
   H2O + leukotriene A4 <=> (5S,6S)-di-HETE  (nucleus)

2071. leukotriene A4 hydrolase (r_0705)
   H2O + leukotriene A4 <=> Delta(6)-trans,Delta(8)-cis-leukotriene B4  (cytoplasm)

2072. leukotriene A4 hydrolase (r_0706)
   H2O + leukotriene A4 <=> Delta(6)-trans,Delta(8)-cis-leukotriene B4  (nucleus)

2073. leukotriene A4 hydrolase (r_0707)
   H2O + leukotriene A4 <=> leukotriene B4  (cytoplasm)

2074. leukotriene A4 hydrolase (r_0708)
   H2O + leukotriene A4 <=> leukotriene B4  (nucleus)

2075. isa MIPC (r_1523)
   mannosylinositol phosphorylceramide A (C24) => 0.964286 mannosylinositol phosphorylceramide  (endoplasmic reticulum)

2076. IPS phospholipase C (r_0634)
   H2O + mannosylinositol phosphorylceramide D (C24) => ceramide-4 (C24) + mannose-1D-myo-inositol 1-phosphate  (mitochondrion)

2077. IPS phospholipase C (r_0635)
   H2O + mannosylinositol phosphorylceramide D (C26) => ceramide-4 (C26) + mannose-1D-myo-inositol 1-phosphate  (mitochondrion)

2078. IPS phospholipase C (r_0636)
   H2O + inositol phosphomannosylinositol phosphoceramide A (C24) => ceramide-1 (C24) + mannose-(1D-myo-inositol 1-phosphate)2  (mitochondrion)

2079. IPS phospholipase C (r_0637)
   H2O + inositol phosphomannosylinositol phosphoceramide A (C26) => ceramide-1 (C26) + mannose-(1D-myo-inositol 1-phosphate)2  (mitochondrion)

2080. IPS phospholipase C (r_0630)
   H2O + mannosylinositol phosphorylceramide B (C24) => ceramide-2 (C24) + mannose-1D-myo-inositol 1-phosphate  (mitochondrion)

2081. IPS phospholipase C (r_0631)
   H2O + mannosylinositol phosphorylceramide B (C26) => ceramide-2 (C26) + mannose-1D-myo-inositol 1-phosphate  (mitochondrion)

2082. IPS phospholipase C (r_0632)
   H2O + mannosylinositol phosphorylceramide C (C24) => ceramide-3 (C24) + mannose-1D-myo-inositol 1-phosphate  (mitochondrion)

2083. IPS phospholipase C (r_0633)
   H2O + mannosylinositol phosphorylceramide C (C26) => ceramide-3 (C26) + mannose-1D-myo-inositol 1-phosphate  (mitochondrion)

2084. PI 4,5-P2 phosphatase (1-16:0, 2-16:1), ER membrane (r_3208)
   H2O + 1-phosphatidyl-1D-myo-inositol 4,5-bisphosphate (1-16:0, 2-16:1) => phosphate + 1-phosphatidyl-1D-myo-inositol 4-phosphate (1-16:0, 2-16:1)  (endoplasmic reticulum membrane)

2085. PI 4-P phosphatase (1-16:0, 2-16:1), ER membrane (r_3160)
   H2O + 1-phosphatidyl-1D-myo-inositol 4-phosphate (1-16:0, 2-16:1) => phosphate + 1-phosphatidyl-1D-myo-inositol (1-16:0, 2-16:1)  (endoplasmic reticulum membrane)

2086. IPS phospholipase C (r_0638)
   H2O + inositol phosphomannosylinositol phosphoceramide B' (C24) => ceramide-2' (C24) + mannose-(1D-myo-inositol 1-phosphate)2  (mitochondrion)

2087. IPS phospholipase C (r_0639)
   H2O + inositol phosphomannosylinositol phosphoceramide B' (C26) => ceramide-2' (C26) + mannose-(1D-myo-inositol 1-phosphate)2  (mitochondrion)

2088. isa MIPC (r_1522)
   mannosylinositol phosphorylceramide C (C26) => mannosylinositol phosphorylceramide  (endoplasmic reticulum)

2089. PI 4,5-P2 phosphatase (1-16:0, 2-18:1), cytoplasm (r_3204)
   H2O + 1-phosphatidyl-1D-myo-inositol 4,5-bisphosphate (1-16:0, 2-18:1) => phosphate + 1-phosphatidyl-1D-myo-inositol 4-phosphate (1-16:0, 2-18:1)  (cytoplasm)

2090. PI 4-P phosphatase (1-16:0, 2-18:1), cytoplasm (r_3156)
   H2O + 1-phosphatidyl-1D-myo-inositol 4-phosphate (1-16:0, 2-18:1) => phosphate + 1-phosphatidyl-1D-myo-inositol (1-16:0, 2-18:1)  (cytoplasm)

2091. adenylate kinase (r_0149)
   AMP + ATP => 2 ADP  (mitochondrion)

2092. alpha,alpha-trehalase (r_0193)
   H2O + trehalose => 2 D-glucose  (vacuole)

2093. PI 4,5-P2 phosphatase (1-16:1, 2-18:1), cytoplasm (r_3205)
   H2O + 1-phosphatidyl-1D-myo-inositol 4,5-bisphosphate (1-16:1, 2-18:1) => phosphate + 1-phosphatidyl-1D-myo-inositol 4-phosphate (1-16:1, 2-18:1)  (cytoplasm)

2094. PI 4-P phosphatase (1-16:1, 2-18:1), cytoplasm (r_3157)
   H2O + 1-phosphatidyl-1D-myo-inositol 4-phosphate (1-16:1, 2-18:1) => phosphate + 1-phosphatidyl-1D-myo-inositol (1-16:1, 2-18:1)  (cytoplasm)

2095. adenosine monophosphate deaminase (r_0143)
   AMP + H+ + H2O => ammonium + IMP  (cytoplasm)

2096. adenylate cyclase (r_0147)
   ATP => 3',5'-cyclic AMP + diphosphate  (cytoplasm)

2097. 3',5'-cyclic-nucleotide phosphodiesterase (r_0033)
   3',5'-cyclic AMP + H2O => AMP + H+  (cytoplasm)

2098. PI 4,5-P2 phosphatase (1-18:1, 2-18:1), cytoplasm (r_3207)
   H2O + 1-phosphatidyl-1D-myo-inositol 4,5-bisphosphate (1-18:1, 2-18:1) => phosphate + 1-phosphatidyl-1D-myo-inositol 4-phosphate (1-18:1, 2-18:1)  (cytoplasm)

2099. PI 4-P phosphatase (1-18:1, 2-18:1), cytoplasm (r_3159)
   H2O + 1-phosphatidyl-1D-myo-inositol 4-phosphate (1-18:1, 2-18:1) => phosphate + 1-phosphatidyl-1D-myo-inositol (1-18:1, 2-18:1)  (cytoplasm)

2100. PI 4,5-P2 phosphatase (1-16:0, 2-16:1), cytoplasm (r_3200)
   H2O + 1-phosphatidyl-1D-myo-inositol 4,5-bisphosphate (1-16:0, 2-16:1) => phosphate + 1-phosphatidyl-1D-myo-inositol 4-phosphate (1-16:0, 2-16:1)  (cytoplasm)

2101. PI 4-P phosphatase (1-16:0, 2-16:1), cytoplasm (r_3152)
   H2O + 1-phosphatidyl-1D-myo-inositol 4-phosphate (1-16:0, 2-16:1) => phosphate + 1-phosphatidyl-1D-myo-inositol (1-16:0, 2-16:1)  (cytoplasm)

2102. phosphatidylinositol 3-kinase (1-16:0, 2-18:1), vacuolar membrane (r_2856)
   ATP + 1-phosphatidyl-1D-myo-inositol (1-16:0, 2-18:1) => H+ + ADP + 1-phosphatidyl-1D-myo-inositol 3-phosphate (1-16:0, 2-18:1)  (vacuolar membrane)

2103. PI 3-P 5-kinase (1-16:0, 2-18:1), vacuolar membrane (r_2880)
   ATP + 1-phosphatidyl-1D-myo-inositol 3-phosphate (1-16:0, 2-18:1) => H+ + ADP + 1-phosphatidyl-1D-myo-inositol 3,5-bisphosphate (1-16:0, 2-18:1)  (vacuolar membrane)

2104. PI 3,5-P2 phosphatase (1-16:0, 2-18:1), vacuolar membrane (r_3220)
   H2O + 1-phosphatidyl-1D-myo-inositol 3,5-bisphosphate (1-16:0, 2-18:1) => phosphate + 1-phosphatidyl-1D-myo-inositol 3-phosphate (1-16:0, 2-18:1)  (vacuolar membrane)

2105. homoserine kinase (r_0548)
   ATP + L-homoserine => ADP + H+ + O-phospho-L-homoserine  (cytoplasm)

2106. threonine synthase (r_1041)
   H2O + O-phospho-L-homoserine => L-threonine + phosphate  (cytoplasm)

2107. L-threonine deaminase (r_0692)
   L-threonine => 2-oxobutanoate + ammonium  (cytoplasm)

2108. threonine aldolase (r_1040)
   L-threonine => acetaldehyde + L-glycine  (cytoplasm)

2109. homoserine dehydrogenase (NADP) (r_0547)
   H+ + L-aspartate 4-semialdehyde + NADPH => L-homoserine + NADP(+)  (cytoplasm)

2110. DGPP phosphatase (1-16:1, 2-16:1), vacuolar membrane (r_3225)
   H2O + 1,2-diacylglycerol 3-diphosphate (1-16:1, 2-16:1) => phosphate + phosphatidate (1-16:1, 2-16:1) + H+  (vacuolar membrane)

2111. PA kinase (1-16:1, 2-16:1), vacuolar membrane (r_3341)
   phosphatidate (1-16:1, 2-16:1) + ATP <=> ADP + 1,2-diacylglycerol 3-diphosphate (1-16:1, 2-16:1)  (vacuolar membrane)

2112. PA phosphatase (1-16:1, 2-16:1), vacuolar membrane (r_2354)
   H2O + phosphatidate (1-16:1, 2-16:1) => phosphate + diglyceride (1-16:1, 2-16:1)  (vacuolar membrane)

2113. peroxisomal acyl-CoA thioesterase (16:1) (r_2234)
   H2O + palmitoleoyl-CoA => CoA + H+ + palmitoleate  (peroxisome)

2114. fatty-acid--CoA ligase (hexadecenoate), peroxisome (r_2206)
   ATP + CoA + palmitoleate <=> AMP + diphosphate + palmitoleoyl-CoA  (peroxisome)

2115. acyl-CoA oxidase (palmitoleoyl-CoA) (r_2242)
   oxygen + palmitoleoyl-CoA => hydrogen peroxide + trans-2,cis-9-hexadecadienoyl-CoA  (peroxisome)

2116. 2-enoyl-CoA hydratase (3-hydroxy-cis-hexadec-9-enoyl-CoA) (r_2260)
   H2O + trans-2,cis-9-hexadecadienoyl-CoA => (R)-3-hydroxy-cis-hexadec-9-enoyl-CoA  (peroxisome)

2117. 3-hydroxyacyl-CoA dehydrogenase (3-oxo-cis-hexadec-9-enoyl-CoA) (r_2277)
   NAD + (R)-3-hydroxy-cis-hexadec-9-enoyl-CoA => H+ + NADH + 3-oxo-cis-hexadec-9-enoyl-CoA  (peroxisome)

2118. acetyl-CoA C-acyltransferase (cis-tetradec-7-enoyl-CoA) (r_2289)
   CoA + 3-oxo-cis-hexadec-9-enoyl-CoA => acetyl-CoA + cis-tetradec-7-enoyl-CoA  (peroxisome)

2119. acyl-CoA oxidase (cis-tetradec-7-enoyl-CoA) (r_2243)
   oxygen + cis-tetradec-7-enoyl-CoA => hydrogen peroxide + trans-2,cis-7-tetradecadienoyl-CoA  (peroxisome)

2120. 2-enoyl-CoA hydratase (3-hydroxy-cis-tetradec-7-enoyl-CoA) (r_2261)
   H2O + trans-2,cis-7-tetradecadienoyl-CoA => (R)-3-hydroxy-cis-tetradec-7-enoyl-CoA  (peroxisome)

2121. 3-hydroxyacyl-CoA dehydrogenase (3-oxo-cis-tetradec-7-enoyl-CoA) (r_2278)
   NAD + (R)-3-hydroxy-cis-tetradec-7-enoyl-CoA => H+ + NADH + 3-oxo-cis-tetradec-7-enoyl-CoA  (peroxisome)

2122. acetyl-CoA C-acyltransferase (cis-dodec-5-enoyl-CoA) (r_2290)
   CoA + 3-oxo-cis-tetradec-7-enoyl-CoA => acetyl-CoA + cis-dodec-5-enoyl-CoA  (peroxisome)

2123. acyl-CoA oxidase (cis-dodec-5-enoyl-CoA) (r_2244)
   oxygen + cis-dodec-5-enoyl-CoA => hydrogen peroxide + trans-2,cis-5-dodecadienoyl-CoA  (peroxisome)

2124. 2-enoyl-CoA hydratase (3-hydroxy-cis-dodec-5-enoyl-CoA) (r_2262)
   H2O + trans-2,cis-5-dodecadienoyl-CoA => (R)-3-hydroxy-cis-dodec-5-enoyl-CoA  (peroxisome)

2125. 3-hydroxyacyl-CoA dehydrogenase (3-oxo-cis-dodec-5-enoyl-CoA) (r_2279)
   NAD + (R)-3-hydroxy-cis-dodec-5-enoyl-CoA => H+ + NADH + 3-oxo-cis-dodec-5-enoyl-CoA  (peroxisome)

2126. acetyl-CoA C-acyltransferase (cis-dec-3-enoyl-CoA) (r_2291)
   CoA + 3-oxo-cis-dodec-5-enoyl-CoA => acetyl-CoA + cis-dec-3-enoyl-CoA  (peroxisome)

2127. delta3,delta2-enoyl-CoA isomerase (cis-dec-3-enoyl-CoA) (r_2295)
   cis-dec-3-enoyl-CoA => trans-dec-2-enoyl-CoA  (peroxisome)

2128. delta3,delta2-enoyl-CoA isomerase (trans-2,cis-5-dodecadienoyl-CoA) (r_2296)
   trans-2,cis-5-dodecadienoyl-CoA => trans-3,cis-5-dodecadienoyl-CoA  (peroxisome)

2129. delta(3,5)-delta(2,4)-dienoyl-CoA isomerase (trans-3,cis-5-dodecadienoyl-CoA) (r_2301)
   trans-3,cis-5-dodecadienoyl-CoA => trans-2,trans-4-dodecadienoyl-CoA  (peroxisome)

2130. 2,4-dienoyl-CoA reductase (trans-2,trans-4-dodecadienoyl-CoA) (r_2303)
   H+ + NADPH + trans-2,trans-4-dodecadienoyl-CoA => NADP(+) + trans-dodec-3-enoyl-CoA  (peroxisome)

2131. isocitrate dehydrogenase (NADP+), peroxisomal (r_0661)
   isocitrate + NADP(+) => 2-oxoglutarate + CO2 + NADPH  (peroxisome)

2132. delta3,delta2-enoyl-CoA isomerase (trans-dodec-3-enoyl-CoA) (r_2297)
   trans-dodec-3-enoyl-CoA => trans-dodec-2-enoyl-CoA  (peroxisome)

2133. peroxisomal acyl-CoA thioesterase (18:1) (r_2235)
   H2O + oleoyl-CoA => CoA + H+ + oleate  (peroxisome)

2134. fatty-acid--CoA ligase (octadecenoate), peroxisome (r_2208)
   ATP + CoA + oleate <=> AMP + diphosphate + oleoyl-CoA  (peroxisome)

2135. acyl-CoA oxidase (oleoyl-CoA) (r_2245)
   oleoyl-CoA + oxygen => hydrogen peroxide + trans-2,cis-9-octadecadienoyl-CoA  (peroxisome)

2136. 2-enoyl-CoA hydratase (3-hydroxy-cis-octadec-9-enoyl-CoA) (r_2263)
   H2O + trans-2,cis-9-octadecadienoyl-CoA => (R)-3-hydroxy-cis-octadec-9-enoyl-CoA  (peroxisome)

2137. 3-hydroxyacyl-CoA dehydrogenase (3-oxo-cis-octadec-9-enoyl-CoA) (r_2280)
   NAD + (R)-3-hydroxy-cis-octadec-9-enoyl-CoA => H+ + NADH + 3-oxo-cis-octadec-9-enoyl-CoA  (peroxisome)

2138. acetyl-CoA C-acyltransferase (cis-hexadec-7-enoyl-CoA) (r_2292)
   CoA + 3-oxo-cis-octadec-9-enoyl-CoA => acetyl-CoA + cis-hexadec-7-enoyl-CoA  (peroxisome)

2139. acyl-CoA oxidase (cis-hexadec-7-enoyl-CoA) (r_2246)
   oxygen + cis-hexadec-7-enoyl-CoA => hydrogen peroxide + trans-2,cis-7-hexadecadienoyl-CoA  (peroxisome)

2140. 2-enoyl-CoA hydratase (3-hydroxy-cis-hexadec-7-enoyl-CoA) (r_2264)
   H2O + trans-2,cis-7-hexadecadienoyl-CoA => (R)-3-hydroxy-cis-hexadec-7-enoyl-CoA  (peroxisome)

2141. 3-hydroxyacyl-CoA dehydrogenase (3-oxo-cis-hexadec-7-enoyl-CoA) (r_2281)
   NAD + (R)-3-hydroxy-cis-hexadec-7-enoyl-CoA => H+ + NADH + 3-oxo-cis-hexadec-7-enoyl-CoA  (peroxisome)

2142. acetyl-CoA C-acyltransferase (cis-tetradec-5-enoyl-CoA) (r_2293)
   CoA + 3-oxo-cis-hexadec-7-enoyl-CoA => acetyl-CoA + cis-tetradec-5-enoyl-CoA  (peroxisome)

2143. acyl-CoA oxidase (cis-tetradec-5-enoyl-CoA) (r_2247)
   oxygen + cis-tetradec-5-enoyl-CoA => hydrogen peroxide + trans-2,cis-5-tetradecadienoyl-CoA  (peroxisome)

2144. 2-enoyl-CoA hydratase (3-hydroxy-cis-tetradec-5-enoyl-CoA) (r_2265)
   H2O + trans-2,cis-5-tetradecadienoyl-CoA => (R)-3-hydroxy-cis-tetradec-5-enoyl-CoA  (peroxisome)

2145. 3-hydroxyacyl-CoA dehydrogenase (3-oxo-cis-tetradec-5-enoyl-CoA) (r_2282)
   NAD + (R)-3-hydroxy-cis-tetradec-5-enoyl-CoA => H+ + NADH + 3-oxo-cis-tetradec-5-enoyl-CoA  (peroxisome)

2146. acetyl-CoA C-acyltransferase (cis-dodec-3-enoyl-CoA) (r_2294)
   CoA + 3-oxo-cis-tetradec-5-enoyl-CoA => acetyl-CoA + cis-dodec-3-enoyl-CoA  (peroxisome)

2147. delta3,delta2-enoyl-CoA isomerase (cis-dodec-3-enoyl-CoA) (r_2298)
   cis-dodec-3-enoyl-CoA => trans-dodec-2-enoyl-CoA  (peroxisome)

2148. delta3,delta2-enoyl-CoA isomerase (trans-2,cis-5-tetradecadienoyl-CoA) (r_2299)
   trans-2,cis-5-tetradecadienoyl-CoA => trans-3,cis-5-tetradecadienoyl-CoA  (peroxisome)

2149. delta(3,5)-delta(2,4)-dienoyl-CoA isomerase (trans-3,cis-5-tetradecadienoyl-CoA) (r_2302)
   trans-3,cis-5-tetradecadienoyl-CoA => trans-2,trans-4-tetradecadienoyl-CoA  (peroxisome)

2150. 2,4-dienoyl-CoA reductase (trans-2,trans-4-tetradecadienoyl-CoA) (r_2304)
   H+ + NADPH + trans-2,trans-4-tetradecadienoyl-CoA => NADP(+) + trans-tetradec-3-enoyl-CoA  (peroxisome)

2151. delta3,delta2-enoyl-CoA isomerase (trans-tetradec-3-enoyl-CoA) (r_2300)
   trans-tetradec-3-enoyl-CoA => trans-tetradec-2-enoyl-CoA  (peroxisome)

2152. hydrogen peroxide reductase (thioredoxin) (r_0551)
   hydrogen peroxide + TRX1 => 2 H2O + TRX1 disulphide  (mitochondrion)

2153. thioredoxin reductase (NADPH) (r_1039)
   H+ + NADPH + TRX1 disulphide => NADP(+) + TRX1  (mitochondrion)

2154. DGPP phosphatase (1-18:0, 2-16:1), vacuolar membrane (r_3226)
   H2O + 1,2-diacylglycerol 3-diphosphate (1-18:0, 2-16:1) => phosphate + phosphatidate (1-18:0, 2-16:1) + H+  (vacuolar membrane)

2155. PA kinase (1-18:0, 2-16:1), vacuolar membrane (r_3342)
   phosphatidate (1-18:0, 2-16:1) + ATP <=> ADP + 1,2-diacylglycerol 3-diphosphate (1-18:0, 2-16:1)  (vacuolar membrane)

2156. PA phosphatase (1-18:0, 2-16:1), vacuolar membrane (r_2356)
   H2O + phosphatidate (1-18:0, 2-16:1) => phosphate + diglyceride (1-18:0, 2-16:1)  (vacuolar membrane)

2157. PA phosphatase (1-16:1, 2-16:1), Golgi membrane (r_2362)
   H2O + phosphatidate (1-16:1, 2-16:1) => phosphate + diglyceride (1-16:1, 2-16:1)  (Golgi membrane)

2158. PA phosphatase (1-16:1, 2-18:1), Golgi membrane (r_2363)
   H2O + phosphatidate (1-16:1, 2-18:1) => phosphate + diglyceride (1-16:1, 2-18:1)  (Golgi membrane)

2159. PA kinase (1-16:0, 2-16:1), Golgi membrane (r_3332)
   phosphatidate (1-16:0, 2-16:1) + ATP <=> ADP + 1,2-diacylglycerol 3-diphosphate (1-16:0, 2-16:1)  (Golgi membrane)

2160. DGPP phosphatase (1-16:0, 2-16:1), Golgi membrane (r_3232)
   H2O + 1,2-diacylglycerol 3-diphosphate (1-16:0, 2-16:1) => phosphatidate (1-16:0, 2-16:1) + phosphate + H+  (Golgi membrane)

2161. PA phosphatase (1-16:0, 2-16:1), Golgi membrane (r_2360)
   phosphatidate (1-16:0, 2-16:1) + H2O => phosphate + diglyceride (1-16:0, 2-16:1)  (Golgi membrane)

2162. PA kinase (1-16:1, 2-16:1), Golgi membrane (r_3333)
   phosphatidate (1-16:1, 2-16:1) + ATP <=> ADP + 1,2-diacylglycerol 3-diphosphate (1-16:1, 2-16:1)  (Golgi membrane)

2163. DGPP phosphatase (1-16:1, 2-16:1), Golgi membrane (r_3233)
   H2O + 1,2-diacylglycerol 3-diphosphate (1-16:1, 2-16:1) => phosphate + phosphatidate (1-16:1, 2-16:1) + H+  (Golgi membrane)

2164. PA kinase (1-18:0, 2-16:1), Golgi membrane (r_3334)
   phosphatidate (1-18:0, 2-16:1) + ATP <=> ADP + 1,2-diacylglycerol 3-diphosphate (1-18:0, 2-16:1)  (Golgi membrane)

2165. DGPP phosphatase (1-18:0, 2-16:1), Golgi membrane (r_3234)
   H2O + 1,2-diacylglycerol 3-diphosphate (1-18:0, 2-16:1) => phosphate + phosphatidate (1-18:0, 2-16:1) + H+  (Golgi membrane)

2166. PA phosphatase (1-18:0, 2-16:1), Golgi membrane (r_2364)
   H2O + phosphatidate (1-18:0, 2-16:1) => phosphate + diglyceride (1-18:0, 2-16:1)  (Golgi membrane)

2167. PA kinase (1-18:1, 2-16:1), Golgi membrane (r_3335)
   phosphatidate (1-18:1, 2-16:1) + ATP <=> ADP + 1,2-diacylglycerol 3-diphosphate (1-18:1, 2-16:1)  (Golgi membrane)

2168. DGPP phosphatase (1-18:1, 2-16:1), Golgi membrane (r_3235)
   H2O + 1,2-diacylglycerol 3-diphosphate (1-18:1, 2-16:1) => phosphate + phosphatidate (1-18:1, 2-16:1) + H+  (Golgi membrane)

2169. PA phosphatase (1-18:1, 2-16:1), Golgi membrane (r_2366)
   H2O + phosphatidate (1-18:1, 2-16:1) => phosphate + diglyceride (1-18:1, 2-16:1)  (Golgi membrane)

2170. PA kinase (1-16:0, 2-18:1), Golgi membrane (r_3336)
   phosphatidate (1-16:0, 2-18:1) + ATP <=> ADP + 1,2-diacylglycerol 3-diphosphate (1-16:0, 2-18:1)  (Golgi membrane)

2171. DGPP phosphatase (1-16:0, 2-18:1), Golgi membrane (r_3236)
   H2O + 1,2-diacylglycerol 3-diphosphate (1-16:0, 2-18:1) => phosphate + phosphatidate (1-16:0, 2-18:1) + H+  (Golgi membrane)

2172. PA phosphatase (1-16:0, 2-18:1), Golgi membrane (r_2361)
   H2O + phosphatidate (1-16:0, 2-18:1) => phosphate + diglyceride (1-16:0, 2-18:1)  (Golgi membrane)

2173. PA kinase (1-16:1, 2-18:1), Golgi membrane (r_3337)
   phosphatidate (1-16:1, 2-18:1) + ATP <=> ADP + 1,2-diacylglycerol 3-diphosphate (1-16:1, 2-18:1)  (Golgi membrane)

2174. DGPP phosphatase (1-16:1, 2-18:1), Golgi membrane (r_3237)
   H2O + 1,2-diacylglycerol 3-diphosphate (1-16:1, 2-18:1) => phosphate + phosphatidate (1-16:1, 2-18:1) + H+  (Golgi membrane)

2175. PA kinase (1-18:0, 2-18:1), Golgi membrane (r_3338)
   phosphatidate (1-18:0, 2-18:1) + ATP <=> ADP + 1,2-diacylglycerol 3-diphosphate (1-18:0, 2-18:1)  (Golgi membrane)

2176. DGPP phosphatase (1-18:0, 2-18:1), Golgi membrane (r_3238)
   H2O + 1,2-diacylglycerol 3-diphosphate (1-18:0, 2-18:1) => phosphate + phosphatidate (1-18:0, 2-18:1) + H+  (Golgi membrane)

2177. PA phosphatase (1-18:0, 2-18:1), Golgi membrane (r_2365)
   H2O + phosphatidate (1-18:0, 2-18:1) => phosphate + diglyceride (1-18:0, 2-18:1)  (Golgi membrane)

2178. PA kinase (1-18:1, 2-18:1), Golgi membrane (r_3339)
   phosphatidate (1-18:1, 2-18:1) + ATP <=> ADP + 1,2-diacylglycerol 3-diphosphate (1-18:1, 2-18:1)  (Golgi membrane)

2179. DGPP phosphatase (1-18:1, 2-18:1), Golgi membrane (r_3239)
   H2O + 1,2-diacylglycerol 3-diphosphate (1-18:1, 2-18:1) => phosphate + phosphatidate (1-18:1, 2-18:1) + H+  (Golgi membrane)

2180. PA phosphatase (1-18:1, 2-18:1), Golgi membrane (r_2367)
   H2O + phosphatidate (1-18:1, 2-18:1) => phosphate + diglyceride (1-18:1, 2-18:1)  (Golgi membrane)

2181. aspartate-semialdehyde dehydrogenase (r_0219)
   4-phospho-L-aspartate + H+ + NADPH => L-aspartate 4-semialdehyde + NADP(+) + phosphate  (cytoplasm)

2182. aspartate kinase (r_0215)
   ATP + L-aspartate => 4-phospho-L-aspartate + ADP  (cytoplasm)

2183. asparagine synthase (glutamine-hydrolysing) (r_0211)
   ATP + H2O + L-aspartate + L-glutamine => AMP + diphosphate + H+ + L-asparagine + L-glutamate  (cytoplasm)

2184. L-asparaginase (r_0679)
   H2O + L-asparagine => ammonium + L-aspartate  (cytoplasm)

2185. argininosuccinate synthase (r_0208)
   ATP + L-aspartate + L-citrulline <=> (N(omega)-L-arginino)succinic acid + AMP + diphosphate + H+  (cytoplasm)

2186. argininosuccinate lyase (r_0207)
   (N(omega)-L-arginino)succinic acid <=> fumarate + L-arginine  (cytoplasm)

2187. Fumarate dependent DHORD (r_0453)
   (S)-dihydroorotate + fumarate => orotate + succinate  (cytoplasm)

2188. arginase (r_0206)
   H2O + L-arginine => ornithine + urea  (cytoplasm)

2189. ornithine carbamoyltransferase (r_0816)
   carbamoyl phosphate + ornithine => H+ + L-citrulline + phosphate  (cytoplasm)

2190. ornithine decarboxylase (r_0817)
   H+ + ornithine => CO2 + putrescine  (cytoplasm)

2191. PA phosphatase (1-18:1, 2-16:1), vacuolar membrane (r_2358)
   H2O + phosphatidate (1-18:1, 2-16:1) => phosphate + diglyceride (1-18:1, 2-16:1)  (vacuolar membrane)

2192. DGPP phosphatase (1-18:1, 2-16:1), vacuolar membrane (r_3227)
   H2O + 1,2-diacylglycerol 3-diphosphate (1-18:1, 2-16:1) => phosphate + phosphatidate (1-18:1, 2-16:1) + H+  (vacuolar membrane)

2193. PA kinase (1-18:1, 2-16:1), vacuolar membrane (r_3343)
   phosphatidate (1-18:1, 2-16:1) + ATP <=> ADP + 1,2-diacylglycerol 3-diphosphate (1-18:1, 2-16:1)  (vacuolar membrane)

2194. DGPP phosphatase (1-16:0, 2-16:1), vacuolar membrane (r_3224)
   H2O + 1,2-diacylglycerol 3-diphosphate (1-16:0, 2-16:1) => phosphatidate (1-16:0, 2-16:1) + phosphate + H+  (vacuolar membrane)

2195. PA kinase (1-16:0, 2-16:1), vacuolar membrane (r_3340)
   phosphatidate (1-16:0, 2-16:1) + ATP <=> ADP + 1,2-diacylglycerol 3-diphosphate (1-16:0, 2-16:1)  (vacuolar membrane)

2196. PA phosphatase (1-16:0, 2-16:1), vacuolar membrane (r_2352)
   phosphatidate (1-16:0, 2-16:1) + H2O => phosphate + diglyceride (1-16:0, 2-16:1)  (vacuolar membrane)

2197. PA phosphatase (1-16:1, 2-18:1), vacuolar membrane (r_2355)
   H2O + phosphatidate (1-16:1, 2-18:1) => phosphate + diglyceride (1-16:1, 2-18:1)  (vacuolar membrane)

2198. DGPP phosphatase (1-18:1, 2-18:1), vacuolar membrane (r_3231)
   H2O + 1,2-diacylglycerol 3-diphosphate (1-18:1, 2-18:1) => phosphate + phosphatidate (1-18:1, 2-18:1) + H+  (vacuolar membrane)

2199. PA kinase (1-18:1, 2-18:1), vacuolar membrane (r_3347)
   phosphatidate (1-18:1, 2-18:1) + ATP <=> ADP + 1,2-diacylglycerol 3-diphosphate (1-18:1, 2-18:1)  (vacuolar membrane)

2200. PA phosphatase (1-18:1, 2-18:1), vacuolar membrane (r_2359)
   H2O + phosphatidate (1-18:1, 2-18:1) => phosphate + diglyceride (1-18:1, 2-18:1)  (vacuolar membrane)

2201. DGPP phosphatase (1-18:0, 2-18:1), vacuolar membrane (r_3230)
   H2O + 1,2-diacylglycerol 3-diphosphate (1-18:0, 2-18:1) => phosphate + phosphatidate (1-18:0, 2-18:1) + H+  (vacuolar membrane)

2202. PA kinase (1-18:0, 2-18:1), vacuolar membrane (r_3346)
   phosphatidate (1-18:0, 2-18:1) + ATP <=> ADP + 1,2-diacylglycerol 3-diphosphate (1-18:0, 2-18:1)  (vacuolar membrane)

2203. PA phosphatase (1-18:0, 2-18:1), vacuolar membrane (r_2357)
   H2O + phosphatidate (1-18:0, 2-18:1) => phosphate + diglyceride (1-18:0, 2-18:1)  (vacuolar membrane)

2204. PA kinase (1-16:1, 2-18:1), vacuolar membrane (r_3345)
   phosphatidate (1-16:1, 2-18:1) + ATP <=> ADP + 1,2-diacylglycerol 3-diphosphate (1-16:1, 2-18:1)  (vacuolar membrane)

2205. DGPP phosphatase (1-16:1, 2-18:1), vacuolar membrane (r_3229)
   H2O + 1,2-diacylglycerol 3-diphosphate (1-16:1, 2-18:1) => phosphate + phosphatidate (1-16:1, 2-18:1) + H+  (vacuolar membrane)

2206. PA kinase (1-16:0, 2-18:1), vacuolar membrane (r_3344)
   phosphatidate (1-16:0, 2-18:1) + ATP <=> ADP + 1,2-diacylglycerol 3-diphosphate (1-16:0, 2-18:1)  (vacuolar membrane)

2207. DGPP phosphatase (1-16:0, 2-18:1), vacuolar membrane (r_3228)
   H2O + 1,2-diacylglycerol 3-diphosphate (1-16:0, 2-18:1) => phosphate + phosphatidate (1-16:0, 2-18:1) + H+  (vacuolar membrane)

2208. PA phosphatase (1-16:0, 2-18:1), vacuolar membrane (r_2353)
   H2O + phosphatidate (1-16:0, 2-18:1) => phosphate + diglyceride (1-16:0, 2-18:1)  (vacuolar membrane)

2209. glycerol-3-phosphate dehydrogenase (fad) (r_0490)
   FAD + glycerol 3-phosphate => dihydroxyacetone phosphate + FADH2  (mitochondrion)

2210. glycerol-3-phosphate dehydrogenase (NAD) (r_0492)
   dihydroxyacetone phosphate + H+ + NADH => glycerol 3-phosphate + NAD  (mitochondrion)